Microbial metabolism in diverse environments - Breznakiella homolactica
KEGG pathway bhc01120
Organism: Breznakiella homolactica (Prokaryotes > Bacteria > Spirochaetota > Breznakiella)
Derived from the reference map by orthology, which does not show that the pathway is active here.
Class: Pathway map

[Galacturonate degradation, bacteria, galacturonate => pyruvate + glyceraldehyde-3P (module M00631, complete in this genome)]
1) D-Galacturonate <=> D-Tagaturonate (R01983, EC 5.3.1.12). Catalysed by glucuronate isomerase: uxaC (JFL75_07860).
2) D-Tagaturonate <=> D-Altronate. D-Altronate + NAD+ <=> D-Tagaturonate + NADH + H+ (R02555, EC 1.1.1.58). Catalysed by tagaturonate reductase: JFL75_07850.
3) D-Altronate <=> 2-Dehydro-3-deoxy-D-gluconate. D-Altronate <=> 2-Dehydro-3-deoxy-D-gluconate + H2O (R01540, EC 4.2.1.7). Catalysed by altronate hydrolase: JFL75_07855.
4) 2-Dehydro-3-deoxy-D-gluconate <=> 2-Dehydro-3-deoxy-6-phospho-D-gluconate. ATP + 2-Dehydro-3-deoxy-D-gluconate <=> ADP + 2-Dehydro-3-deoxy-6-phospho-D-gluconate (R01541, EC 2.7.1.45). Catalysed by 2-dehydro-3-deoxygluconokinase: JFL75_03245, JFL75_10870, JFL75_16090, JFL75_17045.
5) 2-Dehydro-3-deoxy-6-phospho-D-gluconate <=> Pyruvate + D-Glyceraldehyde 3-phosphate. 2-Dehydro-3-deoxy-6-phospho-D-gluconate <=> D-Glyceraldehyde 3-phosphate + Pyruvate (R05605, EC 4.1.2.14). Catalysed by 2-dehydro-3-deoxyphosphogluconate aldolase / (4S)-4-hydroxy-2-oxoglutarate aldolase: JFL75_10865, JFL75_16085, eda (JFL75_17040).

[Formaldehyde assimilation, ribulose monophosphate pathway (module M00345, complete in this genome)]
1) D-Ribulose 5-phosphate + Formaldehyde <=> D-arabino-Hex-3-ulose 6-phosphate (R05338, EC 4.1.2.43). Catalysed by 3-hexulose-6-phosphate synthase: JFL75_16590.
2) D-arabino-Hex-3-ulose 6-phosphate <=> D-Fructose 6-phosphate (R05339, EC 5.3.1.27). Catalysed by 6-phospho-3-hexuloisomerase: JFL75_00540.
3) D-Fructose 6-phosphate <=> D-Fructose 1,6-bisphosphate. ATP + D-Fructose 6-phosphate <=> ADP + D-Fructose 1,6-bisphosphate (R00756, EC 2.7.1.11). Catalysed by 6-phosphofructokinase 1: JFL75_02310; ATP-dependent phosphofructokinase / diphosphate-dependent phosphofructokinase: JFL75_20525.
4) D-Fructose 1,6-bisphosphate <=> D-Glyceraldehyde 3-phosphate. D-Fructose 1,6-bisphosphate <=> Glycerone phosphate + D-Glyceraldehyde 3-phosphate (R01068, EC 4.1.2.13). Catalysed by fructose-bisphosphate aldolase, class I: JFL75_16380; fructose-bisphosphate aldolase, class II: JFL75_01110, JFL75_04095, JFL75_10450.

[Phosphate acetyltransferase-acetate kinase pathway, acetyl-CoA => acetate (module M00579, complete in this genome)]
1) Acetyl-CoA <=> Acetyl phosphate. Acetyl-CoA + Orthophosphate <=> CoA + Acetyl phosphate (R00230, EC 2.3.1.8). Catalysed by phosphate acetyltransferase: pta (JFL75_11400).
2) Acetyl phosphate <=> Acetate. ATP + Acetate <=> ADP + Acetyl phosphate (R00315, EC 2.7.2.1). Catalysed by acetate kinase: JFL75_18720.

[Reductive pentose phosphate cycle (Calvin cycle) (module M00165, partly present)]
1) CO2 + D-Ribulose 1,5-bisphosphate <=> 3-Phospho-D-glycerate. Reaction R00024. No gene is listed for this step.
2) 3-Phospho-D-glycerate <=> 3-Phospho-D-glyceroyl phosphate. ATP + 3-Phospho-D-glycerate <=> ADP + 3-Phospho-D-glyceroyl phosphate (R01512, EC 2.7.2.3). Catalysed by phosphoglycerate kinase: JFL75_10025, JFL75_19810.
3) 3-Phospho-D-glyceroyl phosphate <=> D-Glyceraldehyde 3-phosphate. D-Glyceraldehyde 3-phosphate + Orthophosphate + NAD+ <=> 3-Phospho-D-glyceroyl phosphate + NADH + H+ (R01061, EC 1.2.1.12, 1.2.1.59). Catalysed by glyceraldehyde 3-phosphate dehydrogenase (phosphorylating): gap (JFL75_10020), gap (JFL75_11310); glyceraldehyde-3-phosphate dehydrogenase (NAD(P)+) (phosphorylating): JFL75_19805. Alternatively: D-Glyceraldehyde 3-phosphate + Orthophosphate + NADP+ <=> 3-Phospho-D-glyceroyl phosphate + NADPH + H+ (R01063, EC 1.2.1.59). Catalysed by glyceraldehyde-3-phosphate dehydrogenase (NAD(P)+) (phosphorylating): JFL75_19805.
4) D-Glyceraldehyde 3-phosphate <=> Glycerone phosphate (R01015, EC 5.3.1.1). Catalysed by triosephosphate isomerase (TIM): tpiA (JFL75_10030).
5) D-Glyceraldehyde 3-phosphate + Glycerone phosphate <=> D-Fructose 1,6-bisphosphate. Reaction R01068 (JFL75_16380, JFL75_01110, JFL75_04095, JFL75_10450), as in step 4 of module M00345.
6) D-Fructose 1,6-bisphosphate <=> D-Fructose 6-phosphate. Reaction R00762. No gene is listed for this step.
7) D-Fructose 6-phosphate + D-Glyceraldehyde 3-phosphate <=> D-Erythrose 4-phosphate + D-Xylulose 5-phosphate (R01067, EC 2.2.1.1). Catalysed by transketolase: JFL75_00910, JFL75_00915, JFL75_01605, JFL75_01610, tkt (JFL75_01715), JFL75_09050, JFL75_09055, JFL75_14435, JFL75_14440.
8) D-Erythrose 4-phosphate + Glycerone phosphate <=> Sedoheptulose 1,7-bisphosphate. Sedoheptulose 1,7-bisphosphate <=> Glycerone phosphate + D-Erythrose 4-phosphate (R01829, EC 4.1.2.13). Catalysed by fructose-bisphosphate aldolase, class I: JFL75_16380; fructose-bisphosphate aldolase, class II: JFL75_01110, JFL75_04095, JFL75_10450.
9) From the product of step 7: D-Erythrose 4-phosphate + D-Fructose 6-phosphate <=> Sedoheptulose 7-phosphate + D-Glyceraldehyde 3-phosphate. Reaction R08575. No gene is listed for this step.
10) From the product of step 8: Sedoheptulose 1,7-bisphosphate <=> Sedoheptulose 7-phosphate. Reaction R01845. No gene is listed for this step.
11) Sedoheptulose 7-phosphate + D-Glyceraldehyde 3-phosphate <=> D-Ribose 5-phosphate + D-Xylulose 5-phosphate (R01641, EC 2.2.1.1). Catalysed by transketolase: JFL75_00910, JFL75_00915, JFL75_01605, JFL75_01610, tkt, JFL75_09050, JFL75_09055, JFL75_14435, JFL75_14440.
12) D-Ribose 5-phosphate <=> D-Ribulose 5-phosphate (R01056, EC 5.3.1.6). Catalysed by ribose 5-phosphate isomerase A: rpiA (JFL75_18680); ribose 5-phosphate isomerase B: JFL75_00905, JFL75_03030.
13) From the product of step 11: D-Xylulose 5-phosphate <=> D-Ribulose 5-phosphate. D-Ribulose 5-phosphate <=> D-Xylulose 5-phosphate (R01529, EC 5.1.3.1). Catalysed by ribulose-phosphate 3-epimerase: rpe (JFL75_14705).
14) D-Ribulose 5-phosphate <=> D-Ribulose 1,5-bisphosphate. Reaction R01523. No gene is listed for this step.

[Pentose phosphate pathway (Pentose phosphate cycle) (module M00004, partly present)]
1) beta-D-Glucose 6-phosphate <=> D-Glucono-1,5-lactone 6-phosphate. Reaction R02736 or R10907. No gene is listed for this step.
2) D-Glucono-1,5-lactone 6-phosphate <=> 6-Phospho-D-gluconate. D-Glucono-1,5-lactone 6-phosphate + H2O <=> 6-Phospho-D-gluconate (R02035, EC 3.1.1.31). Catalysed by 6-phosphogluconolactonase: JFL75_04385.
3) 6-Phospho-D-gluconate <=> D-Ribulose 5-phosphate. 6-Phospho-D-gluconate + NADP+ <=> D-Ribulose 5-phosphate + CO2 + NADPH + H+ (R01528, EC 1.1.1.44). Catalysed by 6-phosphogluconate dehydrogenase: gnd (JFL75_03240). Alternatively: 6-Phospho-D-gluconate + NAD+ <=> D-Ribulose 5-phosphate + CO2 + NADH + H+ (R10221, EC 1.1.1.343). Catalysed by 6-phosphogluconate dehydrogenase: gnd.
4) D-Ribulose 5-phosphate <=> D-Xylulose 5-phosphate. Reaction R01529 (rpe), as in step 13 of module M00165.
5) From the product of step 3: D-Ribulose 5-phosphate <=> D-Ribose 5-phosphate. Reaction R01056 (rpiA, JFL75_00905, JFL75_03030), as in step 12 of module M00165.
6) D-Ribose 5-phosphate + D-Xylulose 5-phosphate <=> Sedoheptulose 7-phosphate + D-Glyceraldehyde 3-phosphate. Reaction R01641 (JFL75_00910, JFL75_00915, JFL75_01605, JFL75_01610, tkt, JFL75_09050, JFL75_09055, JFL75_14435, JFL75_14440), as in step 11 of module M00165.
7) Sedoheptulose 7-phosphate + D-Glyceraldehyde 3-phosphate <=> D-Erythrose 4-phosphate + D-Fructose 6-phosphate. Reaction R08575. No gene is listed for this step.
8) D-Erythrose 4-phosphate + D-Xylulose 5-phosphate <=> D-Fructose 6-phosphate + D-Glyceraldehyde 3-phosphate. Reaction R01067 (JFL75_00910, JFL75_00915, JFL75_01605, JFL75_01610, tkt, JFL75_09050, JFL75_09055, JFL75_14435, JFL75_14440), as in step 7 of module M00165.
9) D-Fructose 6-phosphate <=> alpha-D-Glucose 6-phosphate. alpha-D-Glucose 6-phosphate <=> D-Fructose 6-phosphate (R13199, EC 5.3.1.9). Catalysed by glucose-6-phosphate isomerase: JFL75_16890.
10) alpha-D-Glucose 6-phosphate <=> beta-D-Glucose 6-phosphate (R02739, EC 5.3.1.9). Catalysed by glucose-6-phosphate isomerase: JFL75_16890.

[Ascorbate degradation, ascorbate => D-xylulose-5P (module M00550, partly present)]
1) Ascorbate <=> L-Ascorbate 6-phosphate. Reaction R07671. No gene is listed for this step.
2) L-Ascorbate 6-phosphate <=> 3-Dehydro-L-gulonate 6-phosphate. L-Ascorbate 6-phosphate + H2O <=> 3-Dehydro-L-gulonate 6-phosphate (R07677, EC 3.1.1.-). Catalysed by L-ascorbate 6-phosphate lactonase: ulaG (JFL75_12380).
3) 3-Dehydro-L-gulonate 6-phosphate <=> L-Xylulose 5-phosphate. 3-Dehydro-L-gulonate 6-phosphate + H+ <=> L-Xylulose 5-phosphate + CO2 (R07125, EC 4.1.1.85). Catalysed by 3-dehydro-L-gulonate-6-phosphate decarboxylase: ulaD (JFL75_12375).
4) L-Xylulose 5-phosphate <=> L-Ribulose 5-phosphate. L-Ribulose 5-phosphate <=> L-Xylulose 5-phosphate (R03244, EC 5.1.3.22). Catalysed by L-ribulose-5-phosphate 3-epimerase: JFL75_12385.
5) L-Ribulose 5-phosphate <=> D-Xylulose 5-phosphate (R05850, EC 5.1.3.4). Catalysed by L-ribulose-5-phosphate 4-epimerase: araD (JFL75_07925).

[Further reactions]
- Acetyl-CoA <=> Malonyl-CoA. ATP + Acetyl-CoA + HCO3- <=> ADP + Orthophosphate + Malonyl-CoA (R00742, EC 6.4.1.2). Catalysed by acetyl-CoA carboxylase, biotin carboxylase subunit: JFL75_08870; acetyl-CoA carboxylase carboxyl transferase subunit alpha: JFL75_08860; acetyl-CoA carboxylase carboxyl transferase subunit beta: accD (JFL75_08865); acetyl-CoA carboxylase biotin carboxyl carrier protein: accB (JFL75_08875).
- Succinate <=> Fumarate. Quinone + Succinate <=> Hydroquinone + Fumarate (R02164, EC 1.3.5.1). Catalysed by succinate dehydrogenase iron-sulfur subunit: JFL75_00465.
- Fumarate <=> (S)-Malate. (S)-Malate <=> Fumarate + H2O (R01082, EC 4.2.1.2). Catalysed by fumarate hydratase, class I: JFL75_15685.
- 2-Hydroxy-2,4-pentadienoate <=> 4-Hydroxy-2-oxopentanoate. 2-Hydroxy-2,4-pentadienoate + H2O <=> 4-Hydroxy-2-oxopentanoate (R02601, EC 4.2.1.80). Catalysed by 2-keto-4-pentenoate hydratase: JFL75_08490.
- Acetaldehyde <=> Acetyl-CoA. Acetaldehyde + CoA + NAD+ <=> Acetyl-CoA + NADH + H+ (R00228, EC 1.2.1.10). Catalysed by acetaldehyde dehydrogenase: JFL75_08495.
- Acetyl-CoA <=> Pyruvate. 2 Reduced ferredoxin + Acetyl-CoA + CO2 + 2 H+ <=> 2 Oxidized ferredoxin + Pyruvate + CoA (R01196, EC 1.2.7.1, 1.2.7.11). Catalysed by 2-oxoglutarate/2-oxoacid ferredoxin oxidoreductase subunit alpha: JFL75_00685, vorB (JFL75_04575); 2-oxoglutarate/2-oxoacid ferredoxin oxidoreductase subunit beta: JFL75_00680, JFL75_04570; pyruvate-ferredoxin/flavodoxin oxidoreductase: nifJ (JFL75_07540).
- Acetyl-CoA <=> Pyruvate. Pyruvate + CoA + Oxidized flavodoxin <=> Acetyl-CoA + CO2 + Reduced flavodoxin (R10866, EC 1.2.8.1). Catalysed by pyruvate-ferredoxin/flavodoxin oxidoreductase: nifJ.
- Pyruvate <=> Phosphoenolpyruvate. ATP + Pyruvate + Orthophosphate <=> AMP + Phosphoenolpyruvate + Diphosphate (R00206, EC 2.7.9.1). Catalysed by pyruvate, orthophosphate dikinase: JFL75_11385, ppdK (JFL75_13635).
- Succinyl-CoA <=> 2-Oxoglutarate. 2 Reduced ferredoxin + Succinyl-CoA + CO2 + 2 H+ <=> 2 Oxidized ferredoxin + 2-Oxoglutarate + CoA (R01197, EC 1.2.7.11, 1.2.7.3). Catalysed by 2-oxoglutarate/2-oxoacid ferredoxin oxidoreductase subunit alpha: JFL75_00685, vorB; 2-oxoglutarate/2-oxoacid ferredoxin oxidoreductase subunit beta: JFL75_00680, JFL75_04570; 2-oxoglutarate ferredoxin oxidoreductase subunit delta: JFL75_04580; 2-oxoglutarate ferredoxin oxidoreductase subunit gamma: JFL75_04565.
- 2-Oxoglutarate <=> Isocitrate. Isocitrate + NADP+ <=> 2-Oxoglutarate + CO2 + NADPH + H+ (R00267, EC 1.1.1.42). Catalysed by isocitrate dehydrogenase: JFL75_16990.
- Isocitrate <=> cis-Aconitate. Isocitrate <=> cis-Aconitate + H2O (R01900, EC 4.2.1.3). Catalysed by aconitate hydratase: JFL75_09405.
- cis-Aconitate <=> Citrate. Citrate <=> cis-Aconitate + H2O (R01325, EC 4.2.1.3). Catalysed by aconitate hydratase: JFL75_09405.
- Oxaloacetate + Acetyl-CoA <=> Citrate. Citrate + CoA <=> Acetyl-CoA + H2O + Oxaloacetate (R00351, EC 2.3.3.1). Catalysed by citrate synthase: JFL75_15450.
- Isocitrate <=> Oxalosuccinate. Isocitrate + NADP+ <=> Oxalosuccinate + NADPH + H+ (R01899, EC 1.1.1.42). Catalysed by isocitrate dehydrogenase: JFL75_16990.
- Oxalosuccinate <=> 2-Oxoglutarate. Oxalosuccinate <=> 2-Oxoglutarate + CO2 (R00268, EC 1.1.1.42). Catalysed by isocitrate dehydrogenase: JFL75_16990.
- 2-Oxoglutarate <=> L-Glutamate. L-Glutamate + NADP+ + H2O <=> 2-Oxoglutarate + Ammonia + NADPH + H+ (R00248, EC 1.4.1.13, 1.4.1.3, 1.4.1.4). Catalysed by glutamate dehydrogenase (NAD(P)+): JFL75_08045; glutamate dehydrogenase (NADP+): gdhA (JFL75_16745); glutamate synthase (NADPH) large chain: gltB (JFL75_00280); glutamate synthase (NADPH) small chain: JFL75_00275, gltA (JFL75_02360).
- Glycine <=> L-Serine. 5,10-Methylenetetrahydrofolate + Glycine + H2O <=> Tetrahydrofolate + L-Serine (R00945, EC 2.1.2.1). Catalysed by glycine hydroxymethyltransferase: JFL75_02985.
- Hydroxypyruvate <=> D-Glycerate. D-Glycerate + NAD+ <=> Hydroxypyruvate + NADH + H+ (R01388, EC 1.1.1.29). Catalysed by glycerate dehydrogenase: JFL75_14430.
- D-Glycerate <=> 2-Phospho-D-glycerate. D-Glycerate + ATP <=> 2-Phospho-D-glycerate + ADP (R08572, EC 2.7.1.165). Catalysed by glycerate 2-kinase: JFL75_04730.
- 2-Phospho-D-glycerate <=> Phosphoenolpyruvate. 2-Phospho-D-glycerate <=> Phosphoenolpyruvate + H2O (R00658, EC 4.2.1.11). Catalysed by enolase 1/2/3: eno (JFL75_05755).
- Phenylacetic acid <=> Phenylacetyl-CoA. ATP + Phenylacetic acid + CoA <=> AMP + Diphosphate + Phenylacetyl-CoA (R02539, EC 6.2.1.30). Catalysed by phenylacetate-CoA ligase: JFL75_15570.
- Acetate <=> Acetyl-CoA. ATP + Acetate + CoA <=> AMP + Diphosphate + Acetyl-CoA (R00235, EC 6.2.1.1). Catalysed by acetyl-CoA synthetase: JFL75_18665.
- Formate + Tetrahydrofolate <=> 10-Formyltetrahydrofolate. Tetrahydrofolate + Formate + ATP <=> ADP + Orthophosphate + 10-Formyltetrahydrofolate (R00943, EC 6.3.4.3). Catalysed by methylenetetrahydrofolate dehydrogenase (NADP+) / methenyltetrahydrofolate cyclohydrolase / formyltetrahydrofolate synthetase: JFL75_20320.
- 10-Formyltetrahydrofolate <=> 5,10-Methenyltetrahydrofolate. 5,10-Methenyltetrahydrofolate + H2O <=> 10-Formyltetrahydrofolate + H+ (R01655, EC 3.5.4.9). Catalysed by methylenetetrahydrofolate dehydrogenase (NADP+) / methenyltetrahydrofolate cyclohydrolase / formyltetrahydrofolate synthetase: JFL75_20320; methylenetetrahydrofolate dehydrogenase (NADP+) / methenyltetrahydrofolate cyclohydrolase: JFL75_11330.
- 5,10-Methenyltetrahydrofolate <=> 5,10-Methylenetetrahydrofolate. 5,10-Methylenetetrahydrofolate + NADP+ <=> 5,10-Methenyltetrahydrofolate + NADPH (R01220, EC 1.5.1.5). Catalysed by methylenetetrahydrofolate dehydrogenase (NADP+) / methenyltetrahydrofolate cyclohydrolase / formyltetrahydrofolate synthetase: JFL75_20320; methylenetetrahydrofolate dehydrogenase (NADP+) / methenyltetrahydrofolate cyclohydrolase: JFL75_11330.
- Fumarate <=> Succinate. Fumarate + Coenzyme M + Coenzyme B <=> Succinate + Coenzyme M 7-mercaptoheptanoylthreonine-phosphate heterodisulfide (R10660, EC 1.3.4.1). Catalysed by fumarate reductase (CoM/CoB) subunit A: JFL75_16050.
- D-Galactonate <=> 2-Dehydro-3-deoxy-D-galactonate. D-Galactonate <=> 2-Dehydro-3-deoxy-D-galactonate + H2O (R03033, EC 4.2.1.6). Catalysed by galactonate dehydratase: JFL75_07420, JFL75_14275, JFL75_15895, JFL75_15905, JFL75_17090, dgoD (JFL75_20585).
- L-Aspartate <=> 4-Phospho-L-aspartate. ATP + L-Aspartate <=> ADP + 4-Phospho-L-aspartate (R00480, EC 2.7.2.4). Catalysed by aspartate kinase: JFL75_07750, JFL75_11030; bifunctional aspartokinase / homoserine dehydrogenase 1: thrA (JFL75_13790).
- 4-Phospho-L-aspartate <=> L-Aspartate 4-semialdehyde. L-Aspartate 4-semialdehyde + Orthophosphate + NADP+ <=> 4-Phospho-L-aspartate + NADPH + H+ (R02291, EC 1.2.1.11). Catalysed by aspartate-semialdehyde dehydrogenase: asd (JFL75_07735).
- Acetylene <=> Ethylene. Acetylene + Reduced ferredoxin + 2 H+ + ATP + H2O <=> Ethylene + Oxidized ferredoxin + ADP + Orthophosphate (R05496, EC 1.18.6.1). Catalysed by nitrogenase iron protein NifH: JFL75_12520.
- Glycolate <=> Glyoxylate. Glycolate + NAD+ <=> Glyoxylate + NADH + H+ (R00717, EC 1.1.1.29). Catalysed by glycerate dehydrogenase: JFL75_14430.
- Pyruvate <=> Phosphoenolpyruvate. ATP + Pyruvate <=> ADP + Phosphoenolpyruvate (R00200, EC 2.7.1.40). Catalysed by pyruvate kinase: pyk (JFL75_09485).
- 3-Phosphonopyruvate <=> Phosphonoacetaldehyde. 3-Phosphonopyruvate <=> Phosphonoacetaldehyde + CO2 (R04053, EC 4.1.1.82). Catalysed by phosphonopyruvate decarboxylase: aepY (JFL75_01535).
- Pyruvate <=> Acetyl-CoA. Pyruvate + CoA + NAD+ <=> Acetyl-CoA + CO2 + NADH + H+ (R00209, EC 1.2.1.104). Catalysed by dihydrolipoyl dehydrogenase: lpdA (JFL75_20210).
- Oxaloacetate <=> Phosphoenolpyruvate. GTP + Oxaloacetate <=> GDP + Phosphoenolpyruvate + CO2 (R00431, EC 4.1.1.32). Catalysed by phosphoenolpyruvate carboxykinase (GTP): JFL75_18820.
- Oxaloacetate <=> Phosphoenolpyruvate. ITP + Oxaloacetate <=> IDP + Phosphoenolpyruvate + CO2 (R00726, EC 4.1.1.32). Catalysed by phosphoenolpyruvate carboxykinase (GTP): JFL75_18820.
- L-Glutamate <=> L-Glutamine. 2 L-Glutamate + NADP+ <=> L-Glutamine + 2-Oxoglutarate + NADPH + H+ (R00114, EC 1.4.1.13). Catalysed by glutamate synthase (NADPH) large chain: gltB; glutamate synthase (NADPH) small chain: JFL75_00275, gltA.
- L-Glutamate <=> 2-Oxoglutarate. L-Glutamate + NAD+ + H2O <=> 2-Oxoglutarate + Ammonia + NADH + H+ (R00243, EC 1.4.1.3). Catalysed by glutamate dehydrogenase (NAD(P)+): JFL75_08045.
- 2-Oxoglutarate <=> Succinyl-CoA. 2-Oxoglutarate + CoA + NAD+ <=> Succinyl-CoA + CO2 + NADH + H+ (R08549, EC 1.2.1.105). Catalysed by dihydrolipoyl dehydrogenase: lpdA.
- L-Glutamate <=> L-Glutamyl-tRNA(Glu). tRNA(Glu) + L-Glutamate + ATP <=> L-Glutamyl-tRNA(Glu) + Diphosphate + AMP (R05578, EC 6.1.1.17). Catalysed by glutamyl-tRNA synthetase: gltX (JFL75_13310).
- 3-Phospho-D-glycerate <=> 3-Phosphonooxypyruvate. 3-Phospho-D-glycerate + NAD+ <=> 3-Phosphonooxypyruvate + NADH + H+ (R01513, EC 1.1.1.95). Catalysed by D-3-phosphoglycerate dehydrogenase / 2-oxoglutarate reductase: JFL75_03270, JFL75_06280, JFL75_17325, JFL75_19635.
- D-Fructose 6-phosphate <=> D-Fructose 1,6-bisphosphate. Diphosphate + D-Fructose 6-phosphate <=> Orthophosphate + D-Fructose 1,6-bisphosphate (R00764, EC 2.7.1.90). Catalysed by diphosphate-dependent phosphofructokinase: JFL75_09790; ATP-dependent phosphofructokinase / diphosphate-dependent phosphofructokinase: JFL75_20525.
- D-Ribose 5-phosphate <=> 5-Phospho-alpha-D-ribose 1-diphosphate. ATP + D-Ribose 5-phosphate <=> AMP + 5-Phospho-alpha-D-ribose 1-diphosphate (R01049, EC 2.7.6.1). Catalysed by ribose-phosphate pyrophosphokinase: prs (JFL75_14675), prs (JFL75_17210).
- Glutaconyl-1-CoA <=> Crotonoyl-CoA. Glutaconyl-1-CoA <=> Crotonoyl-CoA + CO2 (R03028, EC 1.3.8.6, 7.2.4.5). Catalysed by carboxybiotin decarboxylase: JFL75_10335, JFL75_16390, JFL75_19260; glutaconyl-CoA/methylmalonyl-CoA decarboxylase subunit gamma: JFL75_16395.
- L-Serine <=> O-Acetyl-L-serine. L-Serine + Acetyl-CoA <=> O-Acetyl-L-serine + CoA (R00586, EC 2.3.1.30). Catalysed by serine O-acetyltransferase: JFL75_20115.
- Hydrogen sulfide + O-Acetyl-L-serine <=> Acetate + L-Cysteine. O-Acetyl-L-serine + Hydrogen sulfide <=> L-Cysteine + Acetate (R00897, EC 2.5.1.47). Catalysed by cysteine synthase: cysK (JFL75_08215).
- L-Serine <=> 5,10-Methylenetetrahydromethanopterin. L-Serine + 5,6,7,8-Tetrahydromethanopterin <=> 5,10-Methylenetetrahydromethanopterin + Glycine + H2O (R09099, EC 2.1.2.1). Catalysed by glycine hydroxymethyltransferase: JFL75_02985.
- 2-Phospho-D-glycerate <=> 3-Phospho-D-glycerate (R01518, EC 5.4.2.11, 5.4.2.12). Catalysed by 2,3-bisphosphoglycerate-dependent phosphoglycerate mutase: gpmA (JFL75_15190); 2,3-bisphosphoglycerate-independent phosphoglycerate mutase: gpmI (JFL75_08745).
- alpha-D-Glucose 6-phosphate <=> beta-D-Fructose 6-phosphate (R02740, EC 5.3.1.9). Catalysed by glucose-6-phosphate isomerase: JFL75_16890.
- 4-Hydroxybenzoate <=> Phenol. 4-Hydroxybenzoate <=> Phenol + CO2 (R01238, EC 4.1.1.61). Catalysed by flavin prenyltransferase: JFL75_05780.
- 2-Dehydro-3-deoxy-D-gluconate <=> (4S)-4,6-Dihydroxy-2,5-dioxohexanoate. 2-Dehydro-3-deoxy-D-gluconate + NAD+ <=> (4S)-4,6-Dihydroxy-2,5-dioxohexanoate + NADH + H+ (R01542, EC 1.1.1.127). Catalysed by 2-dehydro-3-deoxy-D-gluconate 5-dehydrogenase: kduD (JFL75_08030).
- L-Aspartate 4-semialdehyde <=> (2S,4S)-4-Hydroxy-2,3,4,5-tetrahydrodipicolinate. L-Aspartate 4-semialdehyde + Pyruvate <=> (2S,4S)-4-Hydroxy-2,3,4,5-tetrahydrodipicolinate + H2O (R10147, EC 4.3.3.7). Catalysed by 4-hydroxy-tetrahydrodipicolinate synthase: JFL75_04240, dapA (JFL75_07425), dapA (JFL75_07740), JFL75_13240, dapA (JFL75_16475), dapA (JFL75_17335).
- Ammonia <=> L-Glutamine. ATP + L-Glutamate + Ammonia <=> ADP + Orthophosphate + L-Glutamine (R00253, EC 6.3.1.2). Catalysed by glutamine synthetase: JFL75_10710.
- 3'-Phosphoadenylyl sulfate <=> Adenylyl sulfate. 3'-Phosphoadenylyl sulfate + H2O <=> Adenylyl sulfate + Orthophosphate (R00508, EC 3.1.3.7). Catalysed by bifunctional oligoribonuclease and PAP phosphatase NrnA: JFL75_09445, JFL75_11365.
- Nitrogen <=> Ammonia. 16 ATP + Nitrogen + 8 Reduced ferredoxin + 8 H+ + 16 H2O <=> 16 Orthophosphate + 16 ADP + 8 Oxidized ferredoxin + 2 Ammonia + Hydrogen (R05185, EC 1.18.6.1). Catalysed by nitrogenase iron protein NifH: JFL75_12520.
- Thiosulfate <=> Sulfite. Thiosulfate + Cyanide ion <=> Sulfite + Thiocyanate (R01931, EC 2.8.1.1). Catalysed by thiosulfate sulfurtransferase: JFL75_10730, JFL75_20315.
- Parapyruvate <=> Pyruvate. Parapyruvate <=> 2 Pyruvate (R00008, EC 4.1.3.17). Catalysed by 4-hydroxy-4-methyl-2-oxoglutarate aldolase: JFL75_03980.
- D-Glucose 1-phosphate <=> UDP-glucose. UTP + D-Glucose 1-phosphate <=> Diphosphate + UDP-glucose (R00289, EC 2.7.7.9). Catalysed by UTP--glucose-1-phosphate uridylyltransferase: JFL75_20350.
- UDP-glucose <=> UDP-glucuronate. UDP-glucose + H2O + 2 NAD+ <=> UDP-glucuronate + 2 NADH + 2 H+ (R00286, EC 1.1.1.22). Catalysed by UDPglucose 6-dehydrogenase: JFL75_02515.
- 4-Carboxy-4-hydroxy-2-oxoadipate <=> Pyruvate + Oxaloacetate. 4-Carboxy-4-hydroxy-2-oxoadipate <=> Oxaloacetate + Pyruvate (R00350, EC 4.1.3.17). Catalysed by 4-hydroxy-4-methyl-2-oxoglutarate aldolase: JFL75_03980.
- O-Phospho-L-serine <=> L-Serine. O-Phospho-L-serine + H2O <=> L-Serine + Orthophosphate (R00582, EC 3.1.3.3). Catalysed by phosphoserine / homoserine phosphotransferase: thrH (JFL75_20085).
- (R)-Lactate <=> Pyruvate. (R)-Lactate + NAD+ <=> Pyruvate + NADH + H+ (R00704, EC 1.1.1.28). Catalysed by D-lactate dehydrogenase: JFL75_08080.
- Ethanol <=> Acetaldehyde. Ethanol + NAD+ <=> Acetaldehyde + NADH + H+ (R00754, EC 1.1.1.1). Catalysed by alcohol dehydrogenase: JFL75_12690.
- D-Fructose 1-phosphate <=> Glycerone phosphate. D-Fructose 1-phosphate <=> Glycerone phosphate + D-Glyceraldehyde (R02568, EC 4.1.2.13). Catalysed by fructose-bisphosphate aldolase, class I: JFL75_16380; fructose-bisphosphate aldolase, class II: JFL75_01110, JFL75_04095, JFL75_10450.
- D-Glucose 1-phosphate <=> alpha-D-Glucose. D-Glucose 1-phosphate + H2O <=> alpha-D-Glucose + Orthophosphate (R00947, EC 3.1.3.10). Catalysed by glucose-1-phosphatase: JFL75_06625, JFL75_11125.
- alpha-D-Glucose <=> beta-D-Glucose (R01602, EC 5.1.3.3). Catalysed by aldose 1-epimerase: JFL75_14975.
- beta-D-Glucose <=> D-Glucono-1,5-lactone. beta-D-Glucose + NAD+ <=> D-Glucono-1,5-lactone + NADH + H+ (R01520, EC 1.1.1.47). Catalysed by glucose 1-dehydrogenase: JFL75_01265, JFL75_18390.
- beta-D-Glucose <=> D-Glucono-1,5-lactone. beta-D-Glucose + NADP+ <=> D-Glucono-1,5-lactone + NADPH + H+ (R01521, EC 1.1.1.47). Catalysed by glucose 1-dehydrogenase: JFL75_01265, JFL75_18390.
- beta-D-Glucose <=> beta-D-Glucose 6-phosphate. ATP + beta-D-Glucose <=> ADP + beta-D-Glucose 6-phosphate (R01600, EC 2.7.1.1, 2.7.1.2). Catalysed by hexokinase: JFL75_08330; glucokinase: JFL75_00920.
- alpha-D-Glucose <=> alpha-D-Glucose 6-phosphate. ATP + alpha-D-Glucose <=> ADP + alpha-D-Glucose 6-phosphate (R01786, EC 2.7.1.1, 2.7.1.2). Catalysed by hexokinase: JFL75_08330; glucokinase: JFL75_00920.
- D-Glucose 1-phosphate <=> alpha-D-Glucose 6-phosphate (R00959, EC 5.4.2.2). Catalysed by phosphoglucomutase: JFL75_10220, JFL75_16710.
- Butanal <=> Butanoyl-CoA. Butanal + CoA + NAD+ <=> Butanoyl-CoA + NADH + H+ (R01172, EC 1.2.1.10). Catalysed by acetaldehyde dehydrogenase: JFL75_08495.
- Butanoyl-CoA <=> Crotonoyl-CoA. Butanoyl-CoA + NAD+ <=> Crotonoyl-CoA + NADH + H+ (R01171, EC 1.3.1.44). Catalysed by enoyl-[acyl-carrier protein] reductase / trans-2-enoyl-CoA reductase (NAD+): JFL75_08880.
- myo-Inositol <=> 2,4,6/3,5-Pentahydroxycyclohexanone. myo-Inositol + NAD+ <=> 2,4,6/3,5-Pentahydroxycyclohexanone + NADH + H+ (R01183, EC 1.1.1.18). Catalysed by myo-inositol 2-dehydrogenase / D-chiro-inositol 1-dehydrogenase: iolG (JFL75_19785).
- 2,4,6/3,5-Pentahydroxycyclohexanone <=> 3D-3,5/4-Trihydroxycyclohexane-1,2-dione. 2,4,6/3,5-Pentahydroxycyclohexanone <=> 3D-3,5/4-Trihydroxycyclohexane-1,2-dione + H2O (R02782, EC 4.2.1.44). Catalysed by inosose dehydratase: JFL75_00145, JFL75_19740, iolE (JFL75_19800).
- 3D-3,5/4-Trihydroxycyclohexane-1,2-dione <=> 5-Deoxy-D-glucuronate. 3D-3,5/4-Trihydroxycyclohexane-1,2-dione + H2O <=> 5-Deoxy-D-glucuronate (R08603, EC 3.7.1.22). Catalysed by 3D-(3,5/4)-trihydroxycyclohexane-1,2-dione acylhydrolase (decyclizing): iolD (JFL75_19795).
- 5-Deoxy-D-glucuronate <=> 2-Deoxy-5-keto-D-gluconic acid (R08503, EC 5.3.1.30). Catalysed by 5-deoxy-glucuronate isomerase: JFL75_19790.
- Benzoyl phosphate <=> Benzoate. Benzoyl phosphate + H2O <=> Benzoate + Orthophosphate (R01421, EC 3.6.1.7). Catalysed by acylphosphatase: JFL75_01900.
- D-Glucuronate <=> D-Fructuronate (R01482, EC 5.3.1.12). Catalysed by glucuronate isomerase: uxaC.
- L-Homoserine <=> O-Phospho-L-homoserine. ATP + L-Homoserine <=> ADP + O-Phospho-L-homoserine (R01771, EC 2.7.1.39). Catalysed by phosphoserine / homoserine phosphotransferase: thrH.
- O-Phospho-L-homoserine <=> L-Threonine. O-Phospho-L-homoserine + H2O <=> L-Threonine + Orthophosphate (R01466, EC 4.2.3.1). Catalysed by threonine synthase: JFL75_00440, JFL75_01745, thrC (JFL75_05080).
- L-Threonine <=> Glycine. L-Threonine <=> Glycine + Acetaldehyde (R00751, EC 4.1.2.48). Catalysed by threonine aldolase: JFL75_08205.
- L-Homoserine <=> L-Aspartate 4-semialdehyde. L-Homoserine + NAD+ <=> L-Aspartate 4-semialdehyde + NADH + H+ (R01773, EC 1.1.1.3). Catalysed by bifunctional aspartokinase / homoserine dehydrogenase 1: thrA.
- L-Homoserine <=> L-Aspartate 4-semialdehyde. L-Homoserine + NADP+ <=> L-Aspartate 4-semialdehyde + NADPH + H+ (R01775, EC 1.1.1.3). Catalysed by bifunctional aspartokinase / homoserine dehydrogenase 1: thrA.
- (4R,7R)-4-Isopropenyl-7-methyl-2-oxo-oxepanone <=> (3R)-6-Hydroxy-3-isopropenyl-heptanoate. (4R,7R)-4-Isopropenyl-7-methyl-2-oxo-oxepanone + H2O <=> (3R)-6-Hydroxy-3-isopropenyl-heptanoate (R06390, EC 3.1.1.83). Catalysed by epsilon-lactone hydrolase: JFL75_18030.
- epsilon-Caprolactone <=> 6-Hydroxyhexanoic acid. epsilon-Caprolactone + H2O <=> 6-Hydroxyhexanoic acid (R03751, EC 3.1.1.83). Catalysed by epsilon-lactone hydrolase: JFL75_18030.
- N-Succinyl-LL-2,6-diaminoheptanedioate <=> LL-2,6-Diaminoheptanedioate. N-Succinyl-LL-2,6-diaminoheptanedioate + H2O <=> Succinate + LL-2,6-Diaminoheptanedioate (R02734, EC 3.5.1.18). Catalysed by succinyl-diaminopimelate desuccinylase: JFL75_20445.
- meso-2,6-Diaminoheptanedioate <=> L-Lysine. meso-2,6-Diaminoheptanedioate <=> L-Lysine + CO2 (R00451, EC 4.1.1.20). Catalysed by diaminopimelate decarboxylase: JFL75_07730.
- L-Fucose <=> L-Fuculose (R03163, EC 5.3.1.25, 5.3.1.3). Catalysed by L-fucose/D-arabinose isomerase: JFL75_13265.
- 2-Carboxy-2,5-dihydro-5-oxofuran-2-acetate <=> 2-Oxo-2,3-dihydrofuran-5-acetate. 2-Carboxy-2,5-dihydro-5-oxofuran-2-acetate <=> 2-Oxo-2,3-dihydrofuran-5-acetate + CO2 (R03470, EC 4.1.1.44). Catalysed by 4-carboxymuconolactone decarboxylase: JFL75_18245.
- D-Allose <=> D-Allose 6-phosphate. ATP + D-Allose <=> ADP + D-Allose 6-phosphate (R03576, EC 2.7.1.55). Catalysed by allose kinase: alsK (JFL75_06660).
- D-Allose 6-phosphate <=> D-Allulose 6-phosphate (R09030, EC 5.3.1.6). Catalysed by ribose 5-phosphate isomerase B: JFL75_00905, JFL75_03030.
- 2-Aminoethylphosphonate <=> Phosphonoacetaldehyde. 2-Aminoethylphosphonate + Pyruvate <=> Phosphonoacetaldehyde + L-Alanine (R04152, EC 2.6.1.37). Catalysed by 2-aminoethylphosphonate-pyruvate transaminase: JFL75_01530.
- O-Phospho-L-serine <=> 3-Phosphonooxypyruvate. O-Phospho-L-serine + 2-Oxoglutarate <=> 3-Phosphonooxypyruvate + L-Glutamate (R04173, EC 2.6.1.52). Catalysed by phosphoserine aminotransferase: serC (JFL75_06275).
- 2,3,4,5-Tetrahydrodipicolinate <=> (2S,4S)-4-Hydroxy-2,3,4,5-tetrahydrodipicolinate. 2,3,4,5-Tetrahydrodipicolinate + NAD+ + H2O <=> (2S,4S)-4-Hydroxy-2,3,4,5-tetrahydrodipicolinate + NADH + H+ (R04198, EC 1.17.1.8). Catalysed by 4-hydroxy-tetrahydrodipicolinate reductase: dapB (JFL75_07745).
- 2,3,4,5-Tetrahydrodipicolinate <=> (2S,4S)-4-Hydroxy-2,3,4,5-tetrahydrodipicolinate. 2,3,4,5-Tetrahydrodipicolinate + NADP+ + H2O <=> (2S,4S)-4-Hydroxy-2,3,4,5-tetrahydrodipicolinate + NADPH + H+ (R04199, EC 1.17.1.8). Catalysed by 4-hydroxy-tetrahydrodipicolinate reductase: dapB.
- Protoanemonin <=> cis-Acetylacrylate. Protoanemonin + H2O <=> cis-Acetylacrylate (R05510, EC 3.1.1.45). Catalysed by carboxymethylenebutenolidase: JFL75_16650.
- N-Succinyl-LL-2,6-diaminoheptanedioate <=> N-Succinyl-2-L-amino-6-oxoheptanedioate. N-Succinyl-LL-2,6-diaminoheptanedioate + 2-Oxoglutarate <=> N-Succinyl-2-L-amino-6-oxoheptanedioate + L-Glutamate (R04475, EC 2.6.1.17). Catalysed by acetylornithine/N-succinyldiaminopimelate aminotransferase: JFL75_20180.
- cis-4-Carboxymethylenebut-2-en-4-olide <=> 2-Maleylacetate. cis-4-Carboxymethylenebut-2-en-4-olide + H2O <=> 2-Maleylacetate (R03893, EC 3.1.1.45). Catalysed by carboxymethylenebutenolidase: JFL75_16650.
- Chloroacetic acid <=> Glycolate. Chloroacetic acid + H2O <=> Glycolate + Hydrochloric acid (R05287, EC 3.8.1.2). Catalysed by 2-haloacid dehalogenase: JFL75_04795.
- trans-3-Chloro-2-propene-1-ol <=> trans-3-Chloroallyl aldehyde. trans-3-Chloro-2-propene-1-ol + NAD+ <=> trans-3-Chloroallyl aldehyde + NADH + H+ (R05233, EC 1.1.1.1). Catalysed by alcohol dehydrogenase: JFL75_12690.
- cis-3-Chloro-2-propene-1-ol <=> cis-3-Chloroallyl aldehyde. cis-3-Chloro-2-propene-1-ol + NAD+ <=> cis-3-Chloroallyl aldehyde + NADH + H+ (R05234, EC 1.1.1.1). Catalysed by alcohol dehydrogenase: JFL75_12690.
- cis-2-Chloro-4-carboxymethylenebut-2-en-1,4-olide <=> 2-Chloromaleylacetate. cis-2-Chloro-4-carboxymethylenebut-2-en-1,4-olide + H2O <=> 2-Chloromaleylacetate (R05511, EC 3.1.1.45). Catalysed by carboxymethylenebutenolidase: JFL75_16650.
- trans-4-Carboxymethylenebut-2-en-4-olide <=> 2-Maleylacetate. trans-4-Carboxymethylenebut-2-en-4-olide + H2O <=> 2-Maleylacetate (R06838, EC 3.1.1.45). Catalysed by carboxymethylenebutenolidase: JFL75_16650.
- D-Mannonate <=> 2-Dehydro-3-deoxy-D-gluconate. D-Mannonate <=> 2-Dehydro-3-deoxy-D-gluconate + H2O (R05606, EC 4.2.1.8). Catalysed by mannonate dehydratase: JFL75_10160; mannonate dehydratase: JFL75_04360.
- (4S,7R)-4-Isopropenyl-7-methyl-2-oxo-oxepanone <=> (3S)-6-Hydroxy-3-isopropenyl-heptanoate. (4S,7R)-4-Isopropenyl-7-methyl-2-oxo-oxepanone + H2O <=> (3S)-6-Hydroxy-3-isopropenyl-heptanoate (R06392, EC 3.1.1.83). Catalysed by epsilon-lactone hydrolase: JFL75_18030.
- 2,5-Dichloro-carboxymethylenebut-2-en-4-olide <=> 2,5-Dichloro-4-oxohex-2-enedioate. 2,5-Dichloro-carboxymethylenebut-2-en-4-olide + H2O <=> 2,5-Dichloro-4-oxohex-2-enedioate (R06835, EC 3.1.1.45). Catalysed by carboxymethylenebutenolidase: JFL75_16650.
- 1-Hydroxymethylnaphthalene <=> 1-Naphthaldehyde. 1-Hydroxymethylnaphthalene + NAD+ <=> 1-Naphthaldehyde + NADH + H+ (R06917, EC 1.1.1.1). Catalysed by alcohol dehydrogenase: JFL75_12690.
- (2-Naphthyl)methanol <=> 2-Naphthaldehyde. (2-Naphthyl)methanol + NAD+ <=> 2-Naphthaldehyde + NADH + H+ (R06927, EC 1.1.1.1). Catalysed by alcohol dehydrogenase: JFL75_12690.
- 5-Fluoromuconolactone <=> 2-Maleylacetate. 5-Fluoromuconolactone + H2O <=> 2-Maleylacetate + Hydrofluoric acid (R08120, EC 3.1.1.45). Catalysed by carboxymethylenebutenolidase: JFL75_16650.
- 4-Fluoromuconolactone <=> 2-Maleylacetate. 4-Fluoromuconolactone + H2O <=> 2-Maleylacetate + Hydrofluoric acid (R08121, EC 3.1.1.45). Catalysed by carboxymethylenebutenolidase: JFL75_16650.
- 2,3,5-Trichlorodienelactone <=> 2,3,5-Trichloromaleylacetate. 2,3,5-Trichlorodienelactone + H2O <=> 2,3,5-Trichloromaleylacetate (R09136, EC 3.1.1.45). Catalysed by carboxymethylenebutenolidase: JFL75_16650.
- 3-Chloro-2-methyldienelactone <=> 3-Chloro-2-methylmaleylacetate. 3-Chloro-2-methyldienelactone + H2O <=> 3-Chloro-2-methylmaleylacetate (R09220, EC 3.1.1.45). Catalysed by carboxymethylenebutenolidase: JFL75_16650.
- 2-Chloro-5-methyl-cis-dienelactone <=> 2-Chloro-5-methylmaleylacetate. 2-Chloro-5-methyl-cis-dienelactone + H2O <=> 2-Chloro-5-methylmaleylacetate (R09222, EC 3.1.1.45). Catalysed by carboxymethylenebutenolidase: JFL75_16650.
- 1D-chiro-Inositol <=> 1-Keto-D-chiro-inositol. 1D-chiro-Inositol + NAD+ <=> 1-Keto-D-chiro-inositol + NADH + H+ (R09951, EC 1.1.1.369). Catalysed by myo-inositol 2-dehydrogenase / D-chiro-inositol 1-dehydrogenase: iolG.
- D-Glucosaminate-6-phosphate <=> 2-Dehydro-3-deoxy-6-phospho-D-gluconate. D-Glucosaminate-6-phosphate <=> 2-Dehydro-3-deoxy-6-phospho-D-gluconate + Ammonia (R10408, EC 4.3.1.29). Catalysed by D-glucosaminate-6-phosphate ammonia-lyase: JFL75_10180.

[Other genes on the map]
- kduI (JFL75_08035): 5-dehydro-4-deoxy-D-glucuronate isomerase [K01815; EC 5.3.1.17]

[Modules complete in this genome]
- Formaldehyde assimilation, ribulose monophosphate pathway (M00345)
- Galacturonate degradation, bacteria, galacturonate => pyruvate + glyceraldehyde-3P (M00631)
- Phosphate acetyltransferase-acetate kinase pathway, acetyl-CoA => acetate (M00579)
- Pentose phosphate pathway, archaea, fructose-6P => ribose-5P (M00580)
